NfH1_transposed_filled_constrained (YahyaFarooqi/AntiGEM): Glycine and Serine Metabolism
Organism: Bacillus subtilis subsp. subtilis str. 168
4 reactions and 4 genes.
The model file names no subsystems; reactions are grouped by the subsystem or pathway that their identifiers have in BiGG, VMH, KEGG or MetaCyc, so a group may be only a fragment of its pathway.

1. Phosphoglycerate dehydrogenase, EC 1.1.1.95
   3-Phospho-D-glycerate + NAD+ → 3-Phosphohydroxypyruvate + H+ + NADH  (cytosol)
   Genes: serA

2. Phosphoserine transaminase, EC 2.6.1.52
   3-Phosphohydroxypyruvate + L-Glutamate → 2-Oxoglutarate + O-Phospho-L-serine  (cytosol)
   Genes: serC

3. Phosphoserine phosphatase (L-serine), EC 3.1.3.3
   H2O + O-Phospho-L-serine → Phosphate + L-Serine  (cytosol)
   Genes: rsbX

4. Glycine hydroxymethyltransferase, reversible, EC 2.1.2.1
   L-Serine + 5,6,7,8-Tetrahydrofolate → Glycine + H2O + 5,10-Methylenetetrahydrofolate  (cytosol)
   Genes: glyA